Propanoate metabolism in Yarrowia lipolytica
Subsystem of Genome-scale model of Yarrowia lipolytica W29 (yhong075-sketch/iyali26_gem), a genome-scale metabolic model of Yarrowia lipolytica. It holds 11 reactions and 10 genes.

- H2O + Oxaloacetate + 3 Phenyl propionyl CoA Phe C30 CoA → Ps hs 18 1 18 1 + CoA + 2-Methylcitrate in the mitochondria. 2-methylcitrate synthase (EC 2.3.3.5), encoded by COBRAProtein34 [YALI1E01019g] or COBRAProtein35 [YALI1E03300g].
- 2-Methylcitrate ⇌ 2 Hydroxybutane 1 2 4 tricarboxylate in the mitochondria. aconitase (EC 4.2.1.79), encoded by COBRAProtein97 [YALI1F03803g].
- 2 Hydroxybutane 1 2 4 tricarboxylate → Pyruvate + Succinate in the mitochondria. methylisocitrate lyase (EC 4.1.3.30), encoded by COBRAProtein452 [YALI1C24124g] or COBRAProtein453 [YALI1F39620g].
- CoA + ATP + Propanoate ⇌ AMP + Diphosphate + 3 Phenyl propionyl CoA Phe C30 CoA in the cytoplasm. Propanoate:CoA ligase (AMP-forming), encoded by COBRAProtein88 [YALI1F08845g].
- CoA + NAD+ + (S)-Methylmalonate semialdehyde ⇌ Carbon monoxide + NADH + Propanoyl-CoA in the cytoplasm. (S)-Methylmalonate semialdehyde:NAD+ oxidoreductase (CoA-propanoylating), encoded by COBRAProtein1017 [YALI1C02550g].
- FAD + Propanoyl-CoA ⇌ FADH2 + Propenoyl-CoA in the cytoplasm. propanoyl-CoA:electron-transfer flavoprotein 2,3-oxidoreductase, no gene assigned.
- 3-Hydroxypropionyl-CoA ⇌ H2O + Propenoyl-CoA in the cytoplasm. 3-Hydroxypropionyl-CoA hydro-lyase, encoded by COBRAProtein891 [YALI1B14044g].
- 2-Oxoglutarate + Beta-Alanine ⇌ L-Glutamate + 2-Methyl-3-oxopropanoate in the cytoplasm. beta-alanine:2-oxoglutarate aminotransferase, encoded by COBRAProtein51 [YALI1E21915g].
- CoA + NAD+ + 2-Methyl-3-oxopropanoate → Acetyl-CoA + Carbon monoxide + NADH in the cytoplasm. 3-Oxopropanoate:NAD+ oxidoreductase (decarboxylating, CoA-acetylating), encoded by COBRAProtein1017 [YALI1C02550g].
- NADP+ + CoA + 2-Methyl-3-oxopropanoate ⇌ Ps hs 18 1 18 1 + NADPH + (R)-Methylmalonyl-CoA in the cytoplasm. 3-Oxopropanoate:NADP+ oxidoreductase (CoA-malonylating), encoded by COBRAProtein1017 [YALI1C02550g].
- H2O + 3-Hydroxypropionyl-CoA ⇌ CoA + 3-Hydroxypropanoate in the cytoplasm. No name, encoded by COBRAProtein1022 [YALI1D07981g].